Nucleotide Salvage Pathway in Staphylococcus aureus subsp. aureus N315
Subsystem of Published model iSB619, a genome-scale metabolic model of Staphylococcus aureus subsp. aureus N315. It holds 40 reactions and 21 genes.
The model file names no subsystems; reactions are grouped by the subsystem or pathway that their identifiers have in BiGG, VMH, KEGG or MetaCyc, so a group may be only a fragment of its pathway.

reaction | equation | compartment | EC | gene rule | PMID
ADK1: adenylate kinase | AMP + ATP <-> 2 ADP | cytosol | 2.7.4.3 | SA2027 | -
ADPRDP: ADPribose diphosphatase | ADPribose + H2O -> AMP + 2 H+ + alpha-D-Ribose 5-phosphate | cytosol | 3.6.1.13 | SA1330 | -
CYTD: cytidine deaminase | Cytidine + H2O + H+ -> Ammonium + Uridine | cytosol | 3.5.4.5 | SA1397 | -
URIK1: uridine kinase (ATP:Uridine) | ATP + Uridine -> ADP + H+ + UMP | cytosol | 2.7.1.213, 2.7.1.48 | SA1439 | -
UMPK: UMP kinase | ATP + UMP <-> ADP + UDP | cytosol | 2.7.4.14, 2.7.4.22, 2.7.4.4 | SA1309 | -
URIK2: uridine kinase (GTP:Uridine) | GTP + Uridine -> GDP + H+ + UMP | cytosol | 2.7.1.48 | SA1439 | -
CYTDK2: cytidine kinase (GTP) | Cytidine + GTP -> CMP + GDP + H+ | cytosol | 2.7.1.213, 2.7.1.48 | SA1439 | -
CYTK1: cytidylate kinase (CMP) | ATP + CMP <-> ADP + CDP | cytosol | 2.7.4.14, 2.7.4.25 | SA1309 | -
NDPK3: nucleoside-diphosphate kinase (ATP:CDP) | ATP + CDP <-> ADP + CTP | cytosol | 2.7.4.6 | SA1301 | -
RNTR3: ribonucleoside-triphosphate reductase (CTP) | CTP + Reduced thioredoxin -> dCTP + H2O + Oxidized thioredoxin | cytosol | 1.17.4.2 | SA2410 | -
NDPK7: nucleoside-diphosphate kinase (ATP:dCDP) | ATP + dCDP <-> ADP + dCTP | cytosol | 2.7.4.6 | SA1301 | -
RNDR3: ribonucleoside-diphosphate reductase (CDP) | CDP + Reduced thioredoxin -> dCDP + H2O + Oxidized thioredoxin | cytosol | 1.17.4.1 | SA0687 and SA0686 | -
CYTK2: cytidylate kinase (dCMP) | ATP + dCMP <-> ADP + dCDP | cytosol | 2.7.4.13, 2.7.4.14, 2.7.4.25 | SA1309 | -
DGK1: deoxyguanylate kinase (dGMP:ATP) | ATP + dGMP <-> ADP + dGDP | cytosol | 2.7.4.12, 2.7.4.13, 2.7.4.8 | SA1052 | -
NDPK5: nucleoside-diphosphate kinase (ATP:dGDP) | ATP + dGDP <-> ADP + dGTP | cytosol | 2.7.4.6 | SA1301 | -
DURIK1: deoxyuridine kinase (ATP:Deoxyuridine) | ATP + Deoxyuridine -> ADP + dUMP + H+ | cytosol | 2.7.1.145, 2.7.1.21 | SA1921 | -
TMDS: thymidylate synthase | dUMP + 5,10-Methylenetetrahydrofolate -> 7,8-Dihydrofolate + dTMP | cytosol | 2.1.1.45 | SA1260 or SA0311 | -
DTMPK: dTMP kinase | ATP + dTMP <-> ADP + dTDP | cytosol | 2.7.4.12, 2.7.4.13, 2.7.4.9 | SA0440 | -
NDPK4: nucleoside-diphosphate kinase (ATP:dTDP) | ATP + dTDP <-> ADP + dTTP | cytosol | 2.7.4.6 | SA1301 | -
URIDK2r: uridylate kinase (dUMP) | ATP + dUMP <-> ADP + dUDP | cytosol | 2.7.4.13, 2.7.4.4, 2.7.4.9 | SA1101 | -
NDPK6: nucleoside-diphosphate kinase (ATP:dUDP) | ATP + dUDP <-> ADP + dUTP | cytosol | 2.7.4.6 | SA1301 | -
DURIPP: deoxyuridine phosphorylase | Deoxyuridine + Phosphate <-> 2-Deoxy-D-ribose 1-phosphate + Uracil | cytosol | 2.4.2.1, 2.4.2.2, 2.4.2.3 | SA1940 or SA0131 | -
PUNP2: purine-nucleoside phosphorylase (Deoxyadenosine) | Deoxyadenosine + Phosphate <-> 2-Deoxy-D-ribose 1-phosphate + Adenine | cytosol | 2.4.2.1 | SA1940 or SA0131 | -
ADPT: adenine phosphoribosyltransferase | Adenine + 5-Phospho-alpha-D-ribose 1-diphosphate -> AMP + Diphosphate | cytosol | 2.4.2.7, 2.4.2.8 | SA1461 | -
PUNP1: purine-nucleoside phosphorylase (Adenosine) | Adenosine + Phosphate <-> Adenine + alpha-D-Ribose 1-phosphate | cytosol | 2.4.2.1 | SA1940 or SA0131 | -
GUAPRT: guanine phosphoribosyltransferase | Guanine + 5-Phospho-alpha-D-ribose 1-diphosphate -> GMP + Diphosphate | cytosol | 2.4.2.22, 2.4.2.7, 2.4.2.8 | SA1461 | -
GK1: guanylate kinase (GMP:ATP) | ATP + GMP <-> ADP + GDP | cytosol | 2.7.4.8 | SA1052 | -
HXPRT: hypoxanthine phosphoribosyltransferase (Hypoxanthine) | Hypoxanthine + 5-Phospho-alpha-D-ribose 1-diphosphate -> IMP + Diphosphate | cytosol | 2.4.2.8 | SA0468 | -
NDPK1: nucleoside-diphosphate kinase (ATP:GDP) | ATP + GDP <-> ADP + GTP | cytosol | 2.7.4.6 | SA1301 | -
NDPK2: nucleoside-diphosphate kinase (ATP:UDP) | ATP + UDP <-> ADP + UTP | cytosol | 2.7.4.6 | SA1301 | -
RNTR4: ribonucleoside-triphosphate reductase (UTP) | Reduced thioredoxin + UTP -> dUTP + H2O + Oxidized thioredoxin | cytosol | 1.17.4.2 | SA2410 | -
NNATr: nicotinate-nucleotide adenylyltransferase | ATP + H+ + Nicotinate D-ribonucleotide -> Deamino-NAD+ + Diphosphate | cytosol | 2.7.7.1, 2.7.7.18 | SA1422 | -
RNDR1: ribonucleoside-diphosphate reductase (ADP) | ADP + Reduced thioredoxin -> dADP + H2O + Oxidized thioredoxin | cytosol | 1.17.4.1 | SA0687 and SA0686 | -
NDPK8: nucleoside-diphosphate kinase (ATP:dADP) | ATP + dADP <-> ADP + dATP | cytosol | 2.7.4.6 | SA1301 | -
RNDR2: ribonucleoside-diphosphate reductase (GDP) | GDP + Reduced thioredoxin -> dGDP + H2O + Oxidized thioredoxin | cytosol | 1.17.4.1 | SA0687 and SA0686 | -
RNDR4: ribonucleoside-diphosphate reductase (UDP) | Reduced thioredoxin + UDP -> dUDP + H2O + Oxidized thioredoxin | cytosol | 1.17.4.1 | SA0687 and SA0686 | -
RNTR1: ribonucleoside-triphosphate reductase (ATP) | ATP + Reduced thioredoxin -> dATP + H2O + Oxidized thioredoxin | cytosol | 1.17.4.2 | SA2410 | -
RNTR2: ribonucleoside-triphosphate reductase (GTP) | GTP + Reduced thioredoxin -> dGTP + H2O + Oxidized thioredoxin | cytosol | 1.17.4.2 | SA2410 | -
TMDK1: thymidine kinase (ATP:thymidine) | ATP + Thymidine -> ADP + dTMP + H+ | cytosol | 2.7.1.145, 2.7.1.21 | SA1921 | -
XPPT: xanthine phosphoribosyltransferase | 5-Phospho-alpha-D-ribose 1-diphosphate + Xanthine -> Diphosphate + Xanthosine 5'-phosphate | cytosol | 2.4.2.22, 2.4.2.8 | SA0373 | -

Genes: SA2027, SA1330, SA1461, SA1397, SA1439, SA1309, SA1052, SA0440, SA1921, SA1940, SA0131, SA0468, SA1301, SA1422, SA0687, SA0686, SA2410, SA1260, SA0311, SA1101, SA0373